Bacillus_subtilis_subsp._subtilis_str._168_SEED_model (yw595/SEED): Phenylalanine, tyrosine and tryptophan biosynthesis
Organism: Bacillus subtilis subsp. subtilis str. 168
19 reactions and 21 genes.
The model file names no subsystems; reactions are grouped by the subsystem or pathway that their identifiers have in BiGG, VMH, KEGG or MetaCyc, so a group may be only a fragment of its pathway.

1. Phosphoenolpyruvate:D-erythrose-4-phosphate, EC 4.1.2.15
   H2O + Phosphoenolpyruvate + D-Erythrose4-phosphate -> Phosphate + H+ + DAHP  (cytosol)
   Genes: peg.2978

2. 2-Dehydro-3-deoxy-D-arabino-heptonate 7-phosphate phosphate-lyase, EC 4.2.3.4
   DAHP -> Phosphate + H+ + 5-Dehydroquinate  (cytosol)
   Genes: peg.2274

3. 3-Dehydroquinate hydro-lyase, EC 4.2.1.10
   5-Dehydroquinate -> H2O + 3-Dehydroshikimate  (cytosol)
   Genes: (peg.2312) or (peg.2451)

4. Shikimate:NADP+ 5-oxidoreductase, EC 1.1.1.282
   NADP + Shikimate <-> NADPH + H+ + 3-Dehydroshikimate  (cytosol)
   Genes: peg.2569

5. ATP:shikimate 3-phosphotransferase, EC 2.7.1.71
   ATP + Shikimate <-> ADP + 3-phosphoshikimate  (cytosol)
   Genes: peg.316

6. Phosphoenolpyruvate:3-phosphoshikimate, EC 2.5.1.19
   Phosphoenolpyruvate + 3-phosphoshikimate <-> Phosphate + H+ + 5-O--1-Carboxyvinyl-3-phosphoshikimate  (cytosol)
   Genes: peg.2264

7. 5-O-(1-Carboxyvinyl)-3-phosphoshikimate phosphate-lyase, EC 4.2.3.5
   5-O--1-Carboxyvinyl-3-phosphoshikimate -> Phosphate + H+ + Chorismate  (cytosol)
   Genes: peg.2275

8. Chorismate pyruvate-lyase (amino-accepting), EC 4.1.3.27
   L-Glutamine + Chorismate -> Pyruvate + L-Glutamate + H+ + Anthranilate  (cytosol)
   Genes: peg.75 and peg.2272

9. N-(5-Phospho-D-ribosyl)anthranilate:pyrophosphate, EC 2.4.2.18
   Anthranilate + PRPP -> PPi + N-5-phosphoribosyl-anthranilate  (cytosol)
   Genes: peg.2271

10. N-(5-Phospho-beta-D-ribosyl)anthranilate ketol-isomerase, EC 5.3.1.24
   N-5-phosphoribosyl-anthranilate <-> 1-(2-carboxyphenylamino)-1-deoxyribulose 5-phosphate  (cytosol)
   Genes: peg.2269

11. 1-(2-Carboxyphenylamino)-1-deoxy-D-ribulose-5-phosphate, EC 4.1.1.48
   H+ + 1-(2-carboxyphenylamino)-1-deoxyribulose 5-phosphate -> H2O + CO2 + Indoleglycerol phosphate  (cytosol)
   Genes: peg.2270

12. (1S,2R)-1-C-(indol-3-yl)glycerol 3-phosphate, EC 4.2.1.20
   Indoleglycerol phosphate <-> Glyceraldehyde3-phosphate + indol  (cytosol)
   Genes: peg.2267 and peg.2268

13. L-Serine hydro-lyase (adding indoleglycerol-phosphate), EC 4.2.1.122, 4.2.1.20
   L-Serine + indol <-> H2O + L-Tryptophan  (cytosol)
   Genes: peg.2267 and peg.2268

14. Chorismate pyruvatemutase, EC 5.4.99.5
   Chorismate -> Prephenate  (cytosol)
   Genes: (peg.2273) or (peg.2794) or (peg.2978)

15. Prephenate hydro-lyase (decarboxylating), EC 4.2.1.91
   H+ + Prephenate -> H2O + CO2 + Phenylpyruvate  (cytosol)
   Genes: peg.2793

16. Prephenate:NAD+ oxidoreductase(decarboxylating), EC 1.3.1.43
   NAD + Prephenate -> NADH + CO2 + p-hydroxyphenylpyruvate  (cytosol)
   Genes: peg.2265

17. L-Aspartate:2-oxoglutarate aminotransferase, EC 2.6.1.57
   Oxaloacetate + Pretyrosine <-> L-Aspartate + Prephenate  (cytosol)
   Genes: peg.2266

18. Chorismate pyruvate-lyase (amino-accepting), EC 4.1.3.27
   NH3 + Chorismate -> H2O + Pyruvate + H+ + Anthranilate  (cytosol)
   Genes: peg.2272 and peg.75

19. L-Arogenate hydro-lyase (decarboxylating), EC 4.2.1.51
   H+ + Pretyrosine -> H2O + CO2 + L-Phenylalanine  (cytosol)
   Genes: GROWMATCH